Path2Models BMID000000141295: Starch and sucrose metabolism
Organism: Clostridium phytofermentans (strain ATCC 700394 / DSM 18823 / ISDg)
23 reactions and 39 genes.
The model assigns no subsystems; reactions are grouped by the KEGG pathway of their KEGG reaction, so a group may be only a fragment of its pathway. Arrows are two-way because the pipeline did not curate directions.

1. alpha-D-Glucose 6-phosphate ketol-isomerase, EC 5.3.1.9
   beta-D-fructofuranose 6-phosphate(2-) <=> alpha-D-glucose 6-phosphate(2-)  (intracellular)
   Genes: Cphy_0419 or MetaCyc_GHCL_462_MONOMER

2. alpha-D-Glucose 1-phosphate 1,6-phosphomutase, EC 5.4.2.10, 5.4.2.2, 5.4.2.5, 5.4.2.6, 5.4.2.8
   alpha-D-glucose 6-phosphate(2-) <=> alpha-D-glucose 1-phosphate(2-)  (intracellular)
   Genes: Cphy_2261 or MetaCyc_GHCL_2302_MONOMER

3. 1,4-alpha-D-Glucan:orthophosphate alpha-D-glucosyltransferase, EC 2.4.1.1
   linear maltodextrin + alpha-D-glucose 1-phosphate(2-) <=> starch + phosphate  (intracellular)
   Genes: Cphy_2348

4. 1,4-alpha-D-Glucan glucohydrolase, EC 3.2.1.10, 3.2.1.3
   starch + H2O <=> starch + alpha-D-glucose  (intracellular)
   Genes: Cphy_2342

5. ATP:alpha-D-glucose 6-phosphotransferase, EC 2.7.1.1, 2.7.1.2
   H(+) + alpha-D-glucose 6-phosphate(2-) + ADP <=> ATP + alpha-D-glucose  (intracellular)
   Genes: Cphy_0329

6. sucrose alpha-glucohydrolase, EC 3.2.1.20, 3.2.1.21, 3.2.1.22, 3.2.1.26, 3.2.1.48
   sucrose + H2O <=> beta-D-fructofuranose + alpha-D-glucose  (intracellular)
   Genes: Cphy_2341 or Cphy_3785

7. D-Glucoside glucohydrolase, EC 3.2.1.21
   H2O + D-glucoside <=> a primary alcohol + alpha-D-glucose  (intracellular)
   Genes: Cphy_0220 or Cphy_0662 or Cphy_0699 or Cphy_1596 or Cphy_1937 or Cphy_3009 or Cphy_3329

8. beta-D-glucuronoside glucuronosohydrolase, EC 3.2.1.31
   acceptor beta-D-glucuronoside + H2O <=> D-glucopyranuronate + a primary alcohol  (intracellular)
   Genes: Cphy_0530

9. maltose glucohydrolase, EC 3.2.1.20
   maltose + H2O <=> 2 alpha-D-glucose  (intracellular)
   Genes: Cphy_2341 or Cphy_3785 or Cphy_2349

10. Isomaltose 6-alpha-D-glucanohydrolase, EC 3.2.1.10, 3.2.1.21
   H2O + isomaltose <=> D-glucopyranose + alpha-D-glucose  (intracellular)
   Genes: Cphy_2342

11. alpha-D-Glucose 6-phosphate phosphohydrolase, EC 3.1.3.9
   H2O + alpha-D-glucose 6-phosphate(2-) <=> phosphate + alpha-D-glucose  (intracellular)
   Genes: Cphy_0329

12. 1,4-alpha-D-Glucan:1,4-alpha-D-glucan 4-alpha-D-glycosyltransferase, EC 2.4.1.25
   maltose <=> D-glucopyranose + linear maltodextrin  (intracellular)
   Genes: Cphy_2349 or Cphy_2341 or Cphy_3785

13. ADP-glucose:1,4-alpha-D-glucan 4-alpha-D-glucosyltransferase, EC 2.4.1.21
   linear maltodextrin + ADP <=> ADP-D-glucose + linear maltodextrin  (intracellular)
   Genes: Cphy_2496

14. ATP:D-fructose 6-phosphotransferase, EC 2.7.1.1, 2.7.1.4
   H(+) + ADP + beta-D-fructofuranose 6-phosphate(2-) <=> beta-D-fructofuranose + ATP  (intracellular)
   Genes: Cphy_1578 or MetaCyc_GHCL_3643_MONOMER

15. UTP:alpha-D-glucose-1-phosphate uridylyltransferase, EC 2.7.7.9
   H(+) + diphosphate(3-) + UDP-D-glucose(2-) <=> H(+) + UTP (3-) + alpha-D-glucose 1-phosphate(2-)  (intracellular)
   Genes: MetaCyc_GHCL_3182_MONOMER

16. UDP-glucose:NAD+ 6-oxidoreductase, EC 1.1.1.22
   H2O + UDP-D-glucose(2-) + 2 NAD(+) <=> 3 H(+) + 2 NADH(2-) + UDP-alpha-D-glucuronate(3-)  (intracellular)
   Genes: Cphy_1210 or MetaCyc_GHCL_1251_MONOMER

17. UDP-glucuronate 4-epimerase, EC 5.1.3.6
   UDP-alpha-D-galacturonate <=> UDP-alpha-D-glucuronate(3-)  (intracellular)
   Genes: Cphy_1211

18. Pectin pectylhydrolase, EC 3.1.1.11
   H2O + a pectin <=> methanol + Pectate  (intracellular)
   Genes: Cphy_1301

19. beta-D-Glucose 1-phosphate 1,6-phosphomutase, EC 5.4.2.6
   beta-D-glucose 1-phosphate(2-) <=> beta-D-glucose 6-phosphate(2-)  (intracellular)
   Genes: Cphy_1021 or Cphy_1875 or Cphy_3311 or MetaCyc_GHCL_1063_MONOMER or MetaCyc_GHCL_1915_MONOMER or MetaCyc_GHCL_3368_MONOMER

20. 1,4-beta-D-Glucan glucohydrolase, EC 3.2.1.21
   H2O + Cellulose <=> beta-D-glucose + Cellulose  (intracellular)
   Genes: Cphy_0220 or Cphy_0662 or Cphy_0699 or Cphy_1596 or Cphy_1937 or Cphy_3009 or Cphy_3329

21. cellobiose glucohydrolase, EC 3.2.1.21
   H2O + cellobiose <=> 2 beta-D-glucose  (intracellular)
   Genes: Cphy_0220 or Cphy_0662 or Cphy_0699 or Cphy_1596 or Cphy_1937 or Cphy_3009 or Cphy_3329

22. 1,4-(1,3;1,4)-beta-D-Glucan 4-glucanohydrolase, EC 3.2.1.4, 3.2.1.91
   H2O + Cellulose <=> cellobiose + Cellulose  (intracellular)
   Genes: Cphy_2058 or Cphy_3202

23. D-xylose xylohydrolase, EC 3.2.1.37
   H2O + 1,4-beta-D-Xylan <=> D-xylose + 1,4-beta-D-Xylan  (intracellular)
   Genes: Cphy_0191 or Cphy_0875 or Cphy_2028 or Cphy_3011 or Cphy_3398

Genes: Cphy_0419, MetaCyc_GHCL_462_MONOMER, Cphy_2261, MetaCyc_GHCL_2302_MONOMER, Cphy_0329, Cphy_0530, Cphy_1210, MetaCyc_GHCL_1251_MONOMER, Cphy_1301, Cphy_1578, MetaCyc_GHCL_3643_MONOMER, Cphy_0220, Cphy_0662, Cphy_0699, Cphy_1596, Cphy_1937, Cphy_3009, Cphy_3329, Cphy_0191, Cphy_0875, Cphy_2028, Cphy_3011, Cphy_3398, Cphy_2341, Cphy_3785, Cphy_2058, Cphy_3202, Cphy_1211, Cphy_1021, Cphy_1875, Cphy_3311, MetaCyc_GHCL_1063_MONOMER, MetaCyc_GHCL_1915_MONOMER, MetaCyc_GHCL_3368_MONOMER, Cphy_2349, Cphy_2348, Cphy_2496, Cphy_2342, MetaCyc_GHCL_3182_MONOMER